# De Novo Triacylglycerol Biosynthesis TG(18:4(6Z,9Z,12Z,15Z)/20:4(5Z,8Z,11Z,14Z)/22:5(7Z,10Z,13Z,16Z,19Z)) (SMP0076112, PW077128)

Organism: Bos taurus
Category: Metabolic

## Description
A triglyceride (TG, triacylglycerol, TAG, or triacylglyceride) is an ester derived from glycerol and three fatty acids. Triglycerides are the main constituents of body fat in humans and other animals, as well as vegetable fat. They are also present in the blood to enable the bidirectional transference of adipose fat and blood glucose from the liver, and are a major component of human skin oils (Wikipedia). De novo biosynthesis of triglycerides is also known as the phosphatidic acid pathway, and it is mainly associated with the liver and adipose tissue. All membrane-localized enzymes are coloured dark green in the image. First, dihydroxyacetone phosphate (or glycerone phosphate) from glycolysis is used by the cytosolic enzyme glycerol-3-phosphate dehydrogenase [NAD(+)] to synthesize sn-glycerol 3-phosphate. Second, the mitochondrial outer membrane enzyme glycerol-3-phosphate acyltransferase esterifies an acyl-group to the sn-1 position of sn-glycerol 3-phosphate to form 1-acyl-sn-glycerol 3-phosphate (lysophosphatidic acid or LPA). The next three steps are localized to the endoplasmic reticulum membrane. The enzyme 1-acyl-sn-glycerol-3-phosphate acyltransferase converts LPA into phosphatidic acid (1,2-diacyl-sn-glycerol 3-phosphate) by esterifying an acyl-group to the sn-2 position of the glycerol backbone. Next, magnesium-dependent phosphatidate phosphatase catalyzes the conversion of phosphatidic acid into diacylglycerol. Last, the enzyme diacylglycerol O-acyltransferase synthesizes triacylglycerol from diacylglycerol and a fatty acyl-CoA.

## Reactions
1. NADH + Dihydroxyacetone phosphate + Hydrogen Ion => NAD + Glycerol 3-phosphate; enzyme: Glycerol-3-phosphate dehydrogenase [NAD(+)], cytoplasmic (GPD1)
2. Glycerol 3-phosphate + Stearidonoyl-CoA => Coenzyme A + LPA(18:4(6Z,9Z,12Z,15Z)/0:0); enzyme: Dihydroxyacetone phosphate acyltransferase (GNPAT)
3. Transport: LPA(18:4(6Z,9Z,12Z,15Z)/0:0) [Mitochondrial Outer Membrane] => LPA(18:4(6Z,9Z,12Z,15Z)/0:0) [Endoplasmic Reticulum Membrane]
4. Arachidonyl-CoA + LPA(18:4(6Z,9Z,12Z,15Z)/0:0) => Coenzyme A + PA(18:4(6Z,9Z,12Z,15Z)/20:4(5Z,8Z,11Z,14Z)); enzyme: 1-acyl-sn-glycerol-3-phosphate acyltransferase alpha (AGPAT1)
5. Water + PA(18:4(6Z,9Z,12Z,15Z)/20:4(5Z,8Z,11Z,14Z)) => DG(18:4(6Z,9Z,12Z,15Z)/20:4(5Z,8Z,11Z,14Z)/0:0) + Phosphate; enzyme: Lipin 1 (LPIN1)
6. Clupanodonoyl-CoA + DG(18:4(6Z,9Z,12Z,15Z)/20:4(5Z,8Z,11Z,14Z)/0:0) => Coenzyme A + TG(18:4(6Z,9Z,12Z,15Z)/20:4(5Z,8Z,11Z,14Z)/22:5(7Z,10Z,13Z,16Z,19Z)); enzyme: Diacylglycerol O-acyltransferase 1 (DGAT1)

## Linked pathways
Glycolysis via Dihydroxyacetone phosphate

## Proteins
Glycerol-3-phosphate dehydrogenase [NAD(+)], cytoplasmic (GPD1, Q5EA88); Dihydroxyacetone phosphate acyltransferase (GNPAT, A4IF87); Lipin 1 (LPIN1, E1BPE8); Diacylglycerol O-acyltransferase 1 (DGAT1, Q8MK44); 1-acyl-sn-glycerol-3-phosphate acyltransferase alpha (AGPAT1, Q95JH2)

## Metabolites
Arachidonyl-CoA; Clupanodonoyl-CoA; Coenzyme A; DG(18:4(6Z,9Z,12Z,15Z)/20:4(5Z,8Z,11Z,14Z)/0:0); Dihydroxyacetone phosphate; Glycerol 3-phosphate; Hydrogen Ion; LPA(18:4(6Z,9Z,12Z,15Z)/0:0); NAD; NADH; PA(18:4(6Z,9Z,12Z,15Z)/20:4(5Z,8Z,11Z,14Z)); Phosphate; Stearidonoyl-CoA; TG(18:4(6Z,9Z,12Z,15Z)/20:4(5Z,8Z,11Z,14Z)/22:5(7Z,10Z,13Z,16Z,19Z)); Water